A KEGG organism pathway
Organism: Streptomyces sp. YIM 121038 (Prokaryotes > Bacteria > Actinomycetota > Streptomyces)
The steps and any description are KEGG's general ones. This genome's genes are matched to them by orthology.

## Genes
  C9F11_08010: DNA polymerase III subunit epsilon [K02342; EC 2.7.7.7]
  dnaQ (C9F11_10020): (GenBank) DNA polymerase III subunit epsilon [K02342; EC 2.7.7.7]
  polC (C9F11_30990): (GenBank) DNA polymerase III PolC-type [K02342; EC 2.7.7.7]
  C9F11_37625: DNA polymerase III subunit epsilon [K02342; EC 2.7.7.7]
  exoX (C9F11_43365): (GenBank) Exodeoxyribonuclease 10 [K02342; EC 2.7.7.7]
  dnaE2 (C9F11_11605): (GenBank) DNA polymerase III subunit alpha [K02337; EC 2.7.7.7]
  dnaE3 (C9F11_41110): (GenBank) DNA polymerase III subunit alpha [K02337; EC 2.7.7.7]
  dnaX1 (C9F11_19830): (GenBank) DNA polymerase III subunit tau [K02343; EC 2.7.7.7]
  dnaX2 (C9F11_23000): (GenBank) DNA polymerase III subunit tau [K02341; EC 2.7.7.7]
  C9F11_14360: hypothetical protein [K02340; EC 2.7.7.7]
  dnaN1 (C9F11_20815): (GenBank) DNA polymerase III subunit beta [K02338; EC 2.7.7.7]
  dnaN2 (C9F11_37945): (GenBank) DNA polymerase III subunit beta [K02338; EC 2.7.7.7]
  dnaB (C9F11_20650): (GenBank) Replicative DNA helicase [K02314; EC 5.6.2.3]
  dnaG (C9F11_13855): (GenBank) DNA primase [K02316; EC 2.7.7.101]
  ssb1 (C9F11_15100): (GenBank) Single-stranded DNA-binding protein 1 [K03111]
  ssb2 (C9F11_20080): (GenBank) Single-stranded DNA-binding protein 2 [K03111]
  ssb3 (C9F11_20670): (GenBank) Single-stranded DNA-binding protein 2 [K03111]
  pspA2 (C9F11_12910): (GenBank) Phosphoserine phosphatase 1 [K22316; EC 3.1.26.4, 3.1.3.73]
  rnhB (C9F11_29925): (GenBank) Ribonuclease HII [K03470; EC 3.1.26.4]
  polA3 (C9F11_11240): (GenBank) DNA polymerase I [K02335; EC 2.7.7.7]
  ligA (C9F11_28485): (GenBank) DNA ligase [K01972; EC 6.5.1.2]

The pathway described above: DNA replication - Streptomyces sp. YIM 121038
KEGG pathway styi03030
Class: Genetic Information Processing > Replication and repair

A complex network of interacting proteins and enzymes is required for DNA replication. Generally, DNA replication follows a multistep enzymatic pathway. At the DNA replication fork, a DNA helicase (DnaB or MCM complex) precedes the DNA synthetic machinery and unwinds the duplex parental DNA in cooperation with the SSB or RPA. On the leading strand, replication occurs continuously in a 5 to 3 direction, whereas on the lagging strand, DNA replication occurs discontinuously by synthesis and joining of short Okazaki fragments. In prokaryotes, the leading strand replication apparatus consists of a DNA polymerase (pol III core), a sliding clamp (beta), and a clamp loader (gamma delta complex). The DNA primase (DnaG) is needed to form RNA primers. Normally, during replication of the lagging-strand DNA template, an RNA primer is removed either by an RNase H or by the 5 to 3 exonuclease activity of DNA pol I, and the DNA ligase joins the Okazaki fragments. In eukaryotes, three DNA polymerases (alpha, delta, and epsilon) have been identified. DNA primase forms a permanent complex with DNA polymerase alpha. PCNA and RFC function as a clamp and a clamp loader. FEN 1 and RNase H1 remove the RNA from the Okazaki fragments and DNA ligase I joins the DNA.
